A KEGG organism pathway
Organism: Wigglesworthia glossinidia endosymbiont of Glossina morsitans morsitan (Prokaryotes > Bacteria > Enterobacteria > Wigglesworthia) (part 3 of 4)
Derived from the reference map by orthology, which does not show that the pathway is active here.

Reaction sequence 26 (genes listed for only part of it):
8) 3-Deoxy-D-manno-octulosonyl-lipid IV(A) <=> KDO2-lipid IVA. 3-Deoxy-D-manno-octulosonyl-lipid IV(A) + CMP-3-deoxy-D-manno-octulosonate <=> KDO2-lipid IVA + CMP (R05074, EC 2.4.99.13). Catalysed by 3-deoxy-D-manno-octulosonic-acid transferase: waaA.
9) KDO2-lipid IVA <=> Lauroyl-KDO2-lipid IV(A). Reaction R05146. No gene is listed for this step.
10) Lauroyl-KDO2-lipid IV(A) <=> KDO2-lipid A. Reaction R05075. No gene is listed for this step.

Reaction sequence 27 (genes listed for only part of it):
1) Chorismate <=> 4-Hydroxybenzoate. Reaction R01302. No gene is listed for this step.
2) 4-Hydroxybenzoate + all-trans-Polyprenyl diphosphate <=> 4-Hydroxy-3-polyprenylbenzoate. all-trans-Polyprenyl diphosphate + 4-Hydroxybenzoate <=> 4-Hydroxy-3-polyprenylbenzoate + Diphosphate (R05000, EC 2.5.1.39). Catalysed by 4-hydroxybenzoate polyprenyltransferase: ubiA (WIGMOR_0658).
3) 4-Hydroxy-3-polyprenylbenzoate <=> 2-Polyprenylphenol. 2-Polyprenylphenol + CO2 <=> 4-Hydroxy-3-polyprenylbenzoate (R04985, EC 4.1.1.98). Catalysed by 4-hydroxy-3-polyprenylbenzoate decarboxylase: ubiD (WIGMOR_0131); flavin prenyltransferase: ubiX (WIGMOR_0459).
4) 2-Polyprenylphenol <=> 2-Polyprenyl-6-hydroxyphenol. Reaction R08768. No gene is listed for this step.
5) 2-Polyprenyl-6-hydroxyphenol <=> 2-Polyprenyl-6-methoxyphenol. 2-Polyprenyl-6-hydroxyphenol + S-Adenosyl-L-methionine <=> 2-Polyprenyl-6-methoxyphenol + S-Adenosyl-L-homocysteine (R08769, EC 2.1.1.222). Catalysed by 2-polyprenyl-6-hydroxyphenyl methylase / 3-demethylubiquinone-9 3-methyltransferase: ubiG (WIGMOR_0316).
6) 2-Polyprenyl-6-methoxyphenol <=> 2-Methoxy-6-all-trans-polyprenyl-1,4-benzoquinol. 2-Polyprenyl-6-methoxyphenol + Oxygen <=> 2-Methoxy-6-all-trans-polyprenyl-1,4-benzoquinol + H2O (R12658, EC 1.14.13.-). Catalysed by 2-octaprenyl-6-methoxyphenol hydroxylase: ubiH (WIGMOR_0330).
7) 2-Methoxy-6-all-trans-polyprenyl-1,4-benzoquinol <=> 5-Methoxy-2-methyl-3-(all-trans-polyprenyl)benzene-1,4-diol. S-Adenosyl-L-methionine + 2-Methoxy-6-all-trans-polyprenyl-1,4-benzoquinol <=> S-Adenosyl-L-homocysteine + 5-Methoxy-2-methyl-3-(all-trans-polyprenyl)benzene-1,4-diol (R09737, EC 2.1.1.201). Catalysed by demethylmenaquinone methyltransferase / 2-methoxy-6-polyprenyl-1,4-benzoquinol methylase: ubiE (WIGMOR_0129).
8) 5-Methoxy-2-methyl-3-(all-trans-polyprenyl)benzene-1,4-diol <=> 3-Demethylubiquinol. 5-Methoxy-2-methyl-3-(all-trans-polyprenyl)benzene-1,4-diol + Reduced acceptor + Oxygen <=> 3-Demethylubiquinol + Acceptor + H2O (R12067, EC 1.14.99.60). Catalysed by 3-demethoxyubiquinol 3-hydroxylase: ubiF (WIGMOR_0283).
9) 3-Demethylubiquinol <=> Ubiquinol. S-Adenosyl-L-methionine + 3-Demethylubiquinol <=> S-Adenosyl-L-homocysteine + Ubiquinol (R12657, EC 2.1.1.64). Catalysed by 2-polyprenyl-6-hydroxyphenyl methylase / 3-demethylubiquinone-9 3-methyltransferase: ubiG.

Reaction sequence 28 (genes listed for only part of it):
1) Sulfur-carrier protein <=> Adenylyl-[sulfur-carrier protein]. Reaction R07459. No gene is listed for this step.
2) Adenylyl-[sulfur-carrier protein] <=> Thiocarboxy-[sulfur-carrier protein]. Reaction R07461. No gene is listed for this step.
3) New starting compound: L-Tyrosine <=> Iminoglycine. L-Tyrosine + S-Adenosyl-L-methionine + Reduced acceptor <=> Iminoglycine + 4-Cresol + 5'-Deoxyadenosine + L-Methionine + Acceptor (R10246, EC 4.1.99.19). Catalysed by 2-iminoacetate synthase: thiH (WIGMOR_0253).
4) 1-Deoxy-D-xylulose 5-phosphate + Iminoglycine + Thiocarboxy-[sulfur-carrier protein] <=> 2-[(2R,5Z)-2-Carboxy-4-methylthiazol-5(2H)-ylidene]ethyl phosphate. 1-Deoxy-D-xylulose 5-phosphate + Iminoglycine + Thiocarboxy-[sulfur-carrier protein] <=> 2-[(2R,5Z)-2-Carboxy-4-methylthiazol-5(2H)-ylidene]ethyl phosphate + Sulfur-carrier protein + 2 H2O (R10247, EC 2.8.1.10). Catalysed by thiazole synthase: thiG (WIGMOR_0252).
5) 2-[(2R,5Z)-2-Carboxy-4-methylthiazol-5(2H)-ylidene]ethyl phosphate <=> 2-(2-Carboxy-4-methylthiazol-5-yl)ethyl phosphate. Reaction R09977. No gene is listed for this step.
6) New starting compound: Aminoimidazole ribotide <=> 4-Amino-2-methyl-5-(phosphooxymethyl)pyrimidine. Aminoimidazole ribotide + S-Adenosyl-L-methionine <=> 4-Amino-2-methyl-5-(phosphooxymethyl)pyrimidine + 5'-Deoxyadenosine + L-Methionine + Formate + CO (R03472, EC 4.1.99.17). Catalysed by phosphomethylpyrimidine synthase: thiC (WIGMOR_0248).
7) 4-Amino-2-methyl-5-(phosphooxymethyl)pyrimidine <=> 4-Amino-5-hydroxymethyl-2-methylpyrimidine diphosphate. ATP + 4-Amino-2-methyl-5-(phosphooxymethyl)pyrimidine <=> ADP + 4-Amino-5-hydroxymethyl-2-methylpyrimidine diphosphate (R04509, EC 2.7.4.7). Catalysed by hydroxymethylpyrimidine/phosphomethylpyrimidine kinase: thiD (WIGMOR_0452).
8) 4-Amino-5-hydroxymethyl-2-methylpyrimidine diphosphate + 2-(2-Carboxy-4-methylthiazol-5-yl)ethyl phosphate <=> Thiamin monophosphate. 4-Amino-5-hydroxymethyl-2-methylpyrimidine diphosphate + 2-(2-Carboxy-4-methylthiazol-5-yl)ethyl phosphate <=> Thiamin monophosphate + Diphosphate + CO2 (R10712, EC 2.5.1.3). Catalysed by thiamine-phosphate pyrophosphorylase: thiE (WIGMOR_0249).
9) Thiamin monophosphate <=> Thiamin diphosphate. ATP + Thiamin monophosphate <=> ADP + Thiamin diphosphate (R00617, EC 2.7.4.16). Catalysed by thiamine-monophosphate kinase: thiL (WIGMOR_0293).

Reaction sequence 29 (genes listed for only part of it):
1) D-Erythrose 4-phosphate <=> 4-Phospho-D-erythronate. Reaction R01825. No gene is listed for this step.
2) 4-Phospho-D-erythronate <=> 2-Oxo-3-hydroxy-4-phosphobutanoate. 4-Phospho-D-erythronate + NAD+ <=> 2-Oxo-3-hydroxy-4-phosphobutanoate + NADH + H+ (R04210, EC 1.1.1.290). Catalysed by erythronate-4-phosphate dehydrogenase: pdxB (WIGMOR_0465).
3) 2-Oxo-3-hydroxy-4-phosphobutanoate <=> O-Phospho-4-hydroxy-L-threonine. O-Phospho-4-hydroxy-L-threonine + 2-Oxoglutarate <=> 2-Oxo-3-hydroxy-4-phosphobutanoate + L-Glutamate (R05085, EC 2.6.1.52). Catalysed by phosphoserine aminotransferase: serC (WIGMOR_0271).
4) O-Phospho-4-hydroxy-L-threonine <=> 2-Amino-3-oxo-4-phosphonooxybutyrate. O-Phospho-4-hydroxy-L-threonine + NAD+ <=> 2-Amino-3-oxo-4-phosphonooxybutyrate + NADH + H+ (R05681, EC 1.1.1.262). Catalysed by 4-hydroxythreonine-4-phosphate dehydrogenase: pdxA (WIGMOR_0021).
5) 2-Amino-3-oxo-4-phosphonooxybutyrate <=> 3-Amino-2-oxopropyl phosphate. 2-Amino-3-oxo-4-phosphonooxybutyrate <=> 3-Amino-2-oxopropyl phosphate + CO2 (R07406, EC 1.1.1.262). Catalysed by 4-hydroxythreonine-4-phosphate dehydrogenase: pdxA.
6) 3-Amino-2-oxopropyl phosphate <=> Pyridoxine phosphate. 3-Amino-2-oxopropyl phosphate + 1-Deoxy-D-xylulose 5-phosphate <=> Pyridoxine phosphate + Orthophosphate + 2 H2O (R05838, EC 2.6.99.2). Catalysed by pyridoxine 5-phosphate synthase: pdxJ (WIGMOR_0588).
7) Pyridoxine phosphate <=> Pyridoxal phosphate. Pyridoxine phosphate + Oxygen <=> Hydrogen peroxide + Pyridoxal phosphate (R00278, EC 1.4.3.5). Catalysed by pyridoxamine 5'-phosphate oxidase: pdxH (WIGMOR_0430).

Reaction sequence 30 (genes listed for only part of it):
1) UDP-glucose <=> UDP-glucuronate. UDP-glucose + H2O + 2 NAD+ <=> UDP-glucuronate + 2 NADH + 2 H+ (R00286, EC 1.1.1.22). Catalysed by UDPglucose 6-dehydrogenase: WIGMOR_0398.
2) UDP-glucuronate <=> UDP-L-Ara4O. UDP-glucuronate + NAD+ <=> UDP-L-Ara4O + CO2 + NADH + H+ (R07658, EC 1.1.1.305). Catalysed by UDP-4-amino-4-deoxy-L-arabinose formyltransferase / UDP-glucuronic acid dehydrogenase (UDP-4-keto-hexauronic acid decarboxylating): arnA (WIGMOR_0622).
3) UDP-L-Ara4O <=> UDP-L-Ara4N. Reaction R07659. No gene is listed for this step.
4) UDP-L-Ara4N <=> UDP-L-Ara4FN. 10-Formyltetrahydrofolate + UDP-L-Ara4N <=> Tetrahydrofolate + UDP-L-Ara4FN (R07660, EC 2.1.2.13). Catalysed by UDP-4-amino-4-deoxy-L-arabinose formyltransferase / UDP-glucuronic acid dehydrogenase (UDP-4-keto-hexauronic acid decarboxylating): arnA.
5) UDP-L-Ara4FN <=> Undecaprenyl phosphate alpha-L-Ara4FN. UDP-L-Ara4FN + di-trans,poly-cis-Undecaprenyl phosphate <=> Undecaprenyl phosphate alpha-L-Ara4FN + UDP (R07661, EC 2.4.2.53). Catalysed by undecaprenyl-phosphate 4-deoxy-4-formamido-L-arabinose transferase: arnC (WIGMOR_0623).
6) Undecaprenyl phosphate alpha-L-Ara4FN <=> Undecaprenyl phosphate alpha-L-Ara4N. Undecaprenyl phosphate alpha-L-Ara4FN + H2O <=> Undecaprenyl phosphate alpha-L-Ara4N + Formate (R07662, EC 3.5.1.-). Catalysed by undecaprenyl phosphate-alpha-L-ara4FN deformylase: pmrJ (WIGMOR_0621).

Reaction sequence 31 (genes listed for only part of it):
1) UMP <=> UDP. Reaction R00158. No gene is listed for this step.
2) UDP <=> UTP. ATP + UDP <=> ADP + UTP (R00156, EC 2.7.4.6). Catalysed by nucleoside-diphosphate kinase: ndk.
3) UTP <=> CTP. ATP + UTP + Ammonia <=> ADP + Orthophosphate + CTP (R00571, EC 6.3.4.2). Catalysed by CTP synthase: pyrG (WIGMOR_0413). Alternatively: ATP + UTP + L-Glutamine + H2O <=> ADP + Orthophosphate + CTP + L-Glutamate (R00573, EC 6.3.4.2). Catalysed by CTP synthase: pyrG.
4) CTP <=> CDP. ATP + CDP <=> ADP + CTP (R00570, EC 2.7.4.6). Catalysed by nucleoside-diphosphate kinase: ndk.

Reaction sequence 32 (genes listed for only part of it):
1) L-Aspartate <=> Iminoaspartate. Reaction R00481 or R07410 or R07407. No gene is listed for this step.
2) Iminoaspartate <=> Quinolinate. Quinolinate + 2 H2O + Orthophosphate <=> Iminoaspartate + Glycerone phosphate (R04292, EC 2.5.1.72). Catalysed by quinolinate synthase: nadA (WIGMOR_0624).
3) Quinolinate <=> Nicotinate D-ribonucleotide. Nicotinate D-ribonucleotide + Diphosphate + CO2 <=> Quinolinate + 5-Phospho-alpha-D-ribose 1-diphosphate (R03348, EC 2.4.2.19). Catalysed by nicotinate-nucleotide pyrophosphorylase (carboxylating): nadC (WIGMOR_0446).
4) Nicotinate D-ribonucleotide <=> Deamino-NAD+. ATP + Nicotinate D-ribonucleotide <=> Diphosphate + Deamino-NAD+ (R03005, EC 2.7.7.18). Catalysed by nicotinate-nucleotide adenylyltransferase: nadD (WIGMOR_0612).
5) Deamino-NAD+ <=> NAD+. ATP + Deamino-NAD+ + Ammonia <=> AMP + Diphosphate + NAD+ (R00189, EC 6.3.1.5). Catalysed by NAD+ synthase: nadE (WIGMOR_0425).

Reaction sequence 33 (genes listed for only part of it):
1) L-Aspartate <=> 4-Phospho-L-aspartate. Reaction R00480 (thrA), as in step 1 of reaction sequence 24.
2) 4-Phospho-L-aspartate <=> L-Aspartate 4-semialdehyde. Reaction R02291 (asd), as in step 2 of reaction sequence 24.
3) L-Aspartate 4-semialdehyde <=> L-Homoserine. L-Homoserine + NAD+ <=> L-Aspartate 4-semialdehyde + NADH + H+ (R01773, EC 1.1.1.3). Catalysed by bifunctional aspartokinase / homoserine dehydrogenase 1: thrA. Alternatively: L-Homoserine + NADP+ <=> L-Aspartate 4-semialdehyde + NADPH + H+ (R01775, EC 1.1.1.3). Catalysed by bifunctional aspartokinase / homoserine dehydrogenase 1: thrA.
4) L-Homoserine <=> O-Phospho-L-homoserine. Reaction R01771. No gene is listed for this step.
5) O-Phospho-L-homoserine <=> L-Threonine. Reaction R01466. No gene is listed for this step.

Reaction sequence 34 (genes listed for only part of it):
1) D-Ribulose 5-phosphate <=> D-Arabinose 5-phosphate. D-Arabinose 5-phosphate <=> D-Ribulose 5-phosphate (R01530, EC 5.3.1.13). Catalysed by arabinose-5-phosphate isomerase: kdsD (WIGMOR_0441).
2) D-Arabinose 5-phosphate <=> 3-Deoxy-D-manno-octulosonate 8-phosphate. 3-Deoxy-D-manno-octulosonate 8-phosphate + Orthophosphate <=> Phosphoenolpyruvate + D-Arabinose 5-phosphate + H2O (R03254, EC 2.5.1.55). Catalysed by 2-dehydro-3-deoxyphosphooctonate aldolase (KDO 8-P synthase): kdsA (WIGMOR_0424).
3) 3-Deoxy-D-manno-octulosonate 8-phosphate <=> 3-Deoxy-D-manno-octulosonate. Reaction R03350. No gene is listed for this step.
4) 3-Deoxy-D-manno-octulosonate <=> CMP-3-deoxy-D-manno-octulosonate. CTP + 3-Deoxy-D-manno-octulosonate <=> Diphosphate + CMP-3-deoxy-D-manno-octulosonate (R03351, EC 2.7.7.38). Catalysed by 3-deoxy-manno-octulosonate cytidylyltransferase (CMP-KDO synthetase): kdsB (WIGMOR_0528).

Reaction sequence 35 (genes listed for only part of it):
1) Tetrahydrofolate <=> 5,10-Methylenetetrahydrofolate. 5,10-Methylenetetrahydrofolate + Glycine + H2O <=> Tetrahydrofolate + L-Serine (R00945, EC 2.1.2.1). Catalysed by glycine hydroxymethyltransferase: glyA (WIGMOR_0256).
2) 5,10-Methylenetetrahydrofolate <=> 5,10-Methenyltetrahydrofolate. 5,10-Methylenetetrahydrofolate + NADP+ <=> 5,10-Methenyltetrahydrofolate + NADPH (R01220, EC 1.5.1.5). Catalysed by methylenetetrahydrofolate dehydrogenase (NADP+) / methenyltetrahydrofolate cyclohydrolase: folD (WIGMOR_0539).
3) 5,10-Methenyltetrahydrofolate <=> 10-Formyltetrahydrofolate. 5,10-Methenyltetrahydrofolate + H2O <=> 10-Formyltetrahydrofolate + H+ (R01655, EC 3.5.4.9). Catalysed by methylenetetrahydrofolate dehydrogenase (NADP+) / methenyltetrahydrofolate cyclohydrolase: folD.
4) 10-Formyltetrahydrofolate <=> Tetrahydrofolate. Reaction R00943. No gene is listed for this step.

Reaction sequence 36 (genes listed for only part of it):
1) L-Valine <=> 3-Methyl-2-oxobutanoic acid. Reaction R01214. No gene is listed for this step.
2) 3-Methyl-2-oxobutanoic acid <=> 2-Dehydropantoate. 5,10-Methylenetetrahydrofolate + 3-Methyl-2-oxobutanoic acid + H2O <=> Tetrahydrofolate + 2-Dehydropantoate (R01226, EC 2.1.2.11). Catalysed by 3-methyl-2-oxobutanoate hydroxymethyltransferase: panB (WIGMOR_0311).
3) 2-Dehydropantoate <=> (R)-Pantoate. (R)-Pantoate + NADP+ <=> 2-Dehydropantoate + NADPH + H+ (R02472, EC 1.1.1.169). Catalysed by 2-dehydropantoate 2-reductase: panE (WIGMOR_0637).
4) New starting compound: L-Aspartate <=> beta-Alanine. Reaction R00489. No gene is listed for this step.
5) (R)-Pantoate + beta-Alanine <=> Pantothenate. ATP + (R)-Pantoate + beta-Alanine <=> AMP + Diphosphate + Pantothenate (R02473, EC 6.3.2.1). Catalysed by pantoate--beta-alanine ligase: panC (WIGMOR_0312).

Reaction sequence 37 (genes listed for only part of it):
1) Acetyl-CoA <=> Malonyl-CoA. ATP + Acetyl-CoA + HCO3- <=> ADP + Orthophosphate + Malonyl-CoA (R00742, EC 6.4.1.2). Catalysed by acetyl-CoA carboxylase, biotin carboxylase subunit: accC (WIGMOR_0138); acetyl-CoA carboxylase carboxyl transferase subunit alpha: accA (WIGMOR_0388); acetyl-CoA carboxylase carboxyl transferase subunit beta: accD (WIGMOR_0463); acetyl-CoA carboxylase biotin carboxyl carrier protein: accB (WIGMOR_0139).
2) Malonyl-CoA <=> Malonyl-[acyl-carrier protein]. Malonyl-CoA + Acyl-carrier protein <=> CoA + Malonyl-[acyl-carrier protein] (R01626, EC 2.3.1.39). Catalysed by [acyl-carrier-protein] S-malonyltransferase: fabD (WIGMOR_0095).
3) From the substrate of step 1: Acetyl-CoA <=> Acetyl-[acyl-carrier protein]. Reaction R01624. No gene is listed for this step.
4) Acetyl-[acyl-carrier protein] + Malonyl-[acyl-carrier protein] <=> Acetoacetyl-[acp]. Reaction R04355 (fabB), as in step 1 of reaction sequence 1.

Reaction sequence 38 (genes listed for only part of it):
1) 5-(2-Hydroxyethyl)-4-methylthiazole <=> 4-Methyl-5-(2-phosphooxyethyl)thiazole. Reaction R04448. No gene is listed for this step.
2) New starting compound: 4-Amino-5-hydroxymethyl-2-methylpyrimidine <=> 4-Amino-2-methyl-5-(phosphooxymethyl)pyrimidine. ATP + 4-Amino-5-hydroxymethyl-2-methylpyrimidine <=> ADP + 4-Amino-2-methyl-5-(phosphooxymethyl)pyrimidine (R03471, EC 2.7.1.49). Catalysed by hydroxymethylpyrimidine/phosphomethylpyrimidine kinase: thiD.
3) 4-Amino-2-methyl-5-(phosphooxymethyl)pyrimidine <=> 4-Amino-5-hydroxymethyl-2-methylpyrimidine diphosphate. Reaction R04509 (thiD), as in step 7 of reaction sequence 28.
4) 4-Amino-5-hydroxymethyl-2-methylpyrimidine diphosphate + 4-Methyl-5-(2-phosphooxyethyl)thiazole <=> Thiamin monophosphate. 4-Amino-5-hydroxymethyl-2-methylpyrimidine diphosphate + 4-Methyl-5-(2-phosphooxyethyl)thiazole <=> Diphosphate + Thiamin monophosphate (R03223, EC 2.5.1.3). Catalysed by thiamine-phosphate pyrophosphorylase: thiE.

Reaction sequence 39 (genes listed for only part of it):
1) Dimethylallyl diphosphate + Isopentenyl diphosphate <=> Geranyl diphosphate. Dimethylallyl diphosphate + Isopentenyl diphosphate <=> Diphosphate + Geranyl diphosphate (R01658, EC 2.5.1.1). Catalysed by farnesyl diphosphate synthase: ispA (WIGMOR_0639).
2) Geranyl diphosphate + Isopentenyl diphosphate <=> trans,trans-Farnesyl diphosphate. Geranyl diphosphate + Isopentenyl diphosphate <=> Diphosphate + trans,trans-Farnesyl diphosphate (R02003, EC 2.5.1.10). Catalysed by farnesyl diphosphate synthase: ispA.
3) trans,trans-Farnesyl diphosphate + Isopentenyl diphosphate <=> Geranylgeranyl diphosphate. Reaction R02061. No gene is listed for this step.

Reaction sequence 40 (genes listed for only part of it):
1) alpha-D-Glucose <=> alpha-D-Glucose 6-phosphate. Reaction R01786 or R02189. No gene is listed for this step.
2) alpha-D-Glucose 6-phosphate <=> D-Glucose 1-phosphate. D-Glucose 1-phosphate <=> alpha-D-Glucose 6-phosphate (R00959, EC 5.4.2.2). Catalysed by phosphoglucomutase: pgm (WIGMOR_0337).
3) D-Glucose 1-phosphate <=> UDP-glucose. UTP + D-Glucose 1-phosphate <=> Diphosphate + UDP-glucose (R00289, EC 2.7.7.9). Catalysed by UTP--glucose-1-phosphate uridylyltransferase: galU (WIGMOR_0397).

Reaction sequence 41 (genes listed for only part of it):
1) Phosphatidate <=> CDP-diacylglycerol. CTP + Phosphatidate <=> Diphosphate + CDP-diacylglycerol (R01799, EC 2.7.7.41). Catalysed by phosphatidate cytidylyltransferase: cdsA (WIGMOR_0379).
2) CDP-diacylglycerol <=> Phosphatidylserine. Reaction R01800. No gene is listed for this step.
3) Phosphatidylserine <=> Phosphatidylethanolamine. Phosphatidylserine <=> Phosphatidylethanolamine + CO2 (R02055, EC 4.1.1.65). Catalysed by phosphatidylserine decarboxylase: psd (WIGMOR_0333).

Further reactions:
D-Erythrose 4-phosphate + Glycerone phosphate <=> Sedoheptulose 1,7-bisphosphate. Sedoheptulose 1,7-bisphosphate <=> Glycerone phosphate + D-Erythrose 4-phosphate (R01829, EC 4.1.2.13). Catalysed by fructose-bisphosphate aldolase, class II: fbaA.
L-Methionine <=> S-Adenosyl-L-methionine. Orthophosphate + Diphosphate + S-Adenosyl-L-methionine <=> ATP + L-Methionine + H2O (R00177, EC 2.5.1.6). Catalysed by S-adenosylmethionine synthetase: metK (WIGMOR_0454).
5'-Methylthioadenosine <=> 5-Methylthio-D-ribose. 5'-Methylthioadenosine + H2O <=> Adenine + 5-Methylthio-D-ribose (R01401, EC 3.2.2.9). Catalysed by adenosylhomocysteine nucleosidase: pfs (WIGMOR_0324).
trans-Anhydromevalonate 5-phosphate <=> Isopentenyl phosphate. trans-Anhydromevalonate 5-phosphate <=> Isopentenyl phosphate + CO2 (R12895, EC 4.1.1.126). Catalysed by flavin prenyltransferase: ubiX.
alpha-D-Glucose 6-phosphate <=> beta-D-Glucose 6-phosphate (R02739, EC 5.3.1.9). Catalysed by glucose-6-phosphate isomerase: pgi.
Glycine <=> Ammonia. Glycine + Tetrahydrofolate + NAD+ <=> 5,10-Methylenetetrahydrofolate + Ammonia + CO2 + NADH + H+ (R01221, EC 1.4.1.27). Catalysed by dihydrolipoyl dehydrogenase: lpd.
Demethylmenaquinol <=> Menaquinol. Demethylmenaquinol + S-Adenosyl-L-methionine <=> Menaquinol + S-Adenosyl-L-homocysteine (R09736, EC 2.1.1.163). Catalysed by demethylmenaquinone methyltransferase / 2-methoxy-6-polyprenyl-1,4-benzoquinol methylase: ubiE.
Coproporphyrin III <=> Fe-coproporphyrin III. Fe-coproporphyrin III + 2 H+ <=> Coproporphyrin III + Fe2+ (R11329, EC 4.99.1.9). Catalysed by protoporphyrin/coproporphyrin ferrochelatase: hemH.
Oxaloacetate <=> L-Aspartate. L-Aspartate + 2-Oxoglutarate <=> Oxaloacetate + L-Glutamate (R00355, EC 2.6.1.1). Catalysed by aspartate aminotransferase: aspC (WIGMOR_0664).
Anthraniloyl-CoA <=> 2-Methylquinolin-4-ol. Anthraniloyl-CoA + 2 Malonyl-CoA <=> 2-Methylquinolin-4-ol + 3 CO2 + 3 CoA (R12049, EC 2.3.1.-). Catalysed by acyl carrier protein: acpP (WIGMOR_0097).
IMP <=> Inosine. IMP + H2O <=> Inosine + Orthophosphate (R01126, EC 3.1.3.5). Catalysed by 5'/3'-nucleotidase: surE (WIGMOR_0467).
AMP <=> Adenosine. AMP + H2O <=> Adenosine + Orthophosphate (R00183, EC 3.1.3.5). Catalysed by 5'/3'-nucleotidase: surE.
S-Adenosyl-L-homocysteine <=> S-Ribosyl-L-homocysteine. S-Adenosyl-L-homocysteine + H2O <=> S-Ribosyl-L-homocysteine + Adenine (R00194, EC 3.2.2.9). Catalysed by adenosylhomocysteine nucleosidase: pfs.
Ammonia <=> L-Glutamine. ATP + L-Glutamate + Ammonia <=> ADP + Orthophosphate + L-Glutamine (R00253, EC 6.3.1.2). Catalysed by glutamine synthetase: glnA (WIGMOR_0155).
L-Tyrosine <=> 3-(4-Hydroxyphenyl)pyruvate. L-Tyrosine + 2-Oxoglutarate <=> 3-(4-Hydroxyphenyl)pyruvate + L-Glutamate (R00734, EC 2.6.1.1). Catalysed by aspartate aminotransferase: aspC.
8-Amino-7-(carboxyamino)nonanoate <=> Dethiobiotin. 8-Amino-7-(carboxyamino)nonanoate + ATP <=> Dethiobiotin + ADP + Orthophosphate (R12934, EC 6.3.3.3). Catalysed by dethiobiotin synthetase: bioD.
1D-myo-Inositol 3-phosphate <=> myo-Inositol. 1D-myo-Inositol 3-phosphate + H2O <=> myo-Inositol + Orthophosphate (R01187, EC 3.1.3.25). Catalysed by myo-inositol-1(or 4)-monophosphatase: suhB (WIGMOR_0493).
(S)-1-Pyrroline-5-carboxylate <=> L-Proline. L-Proline + NADP+ <=> (S)-1-Pyrroline-5-carboxylate + NADPH + H+ (R01251, EC 1.5.1.2). Catalysed by pyrroline-5-carboxylate reductase: WIGMOR_0083.
Dihydrolipoylprotein <=> Lipoylprotein. Dihydrolipoylprotein + NAD+ <=> Lipoylprotein + NADH + H+ (R03815, EC 1.8.1.4). Catalysed by dihydrolipoyl dehydrogenase: lpd.
sn-Glycerol 3-phosphate <=> 1-Acyl-sn-glycerol 3-phosphate. sn-Glycerol 3-phosphate + Acyl-CoA <=> 1-Acyl-sn-glycerol 3-phosphate + CoA (R00851, EC 2.3.1.15). Catalysed by glycerol-3-phosphate O-acyltransferase: plsB (WIGMOR_0657).
1-Acyl-sn-glycerol 3-phosphate <=> Phosphatidate. Phosphatidate + CoA <=> 1-Acyl-sn-glycerol 3-phosphate + Acyl-CoA (R02241, EC 2.3.1.51). Catalysed by 1-acyl-sn-glycerol-3-phosphate acyltransferase: plsC (WIGMOR_0259).
(S)-1-Pyrroline-5-carboxylate <=> L-Proline. L-Proline + NAD+ <=> (S)-1-Pyrroline-5-carboxylate + NADH + H+ (R01248, EC 1.5.1.2). Catalysed by pyrroline-5-carboxylate reductase: WIGMOR_0083.
GMP <=> Guanosine. GMP + H2O <=> Guanosine + Orthophosphate (R01227, EC 3.1.3.5). Catalysed by 5'/3'-nucleotidase: surE.
dTDP-4-oxo-6-deoxy-D-glucose <=> dTDP-4-amino-4,6-dideoxy-D-galactose. dTDP-4-amino-4,6-dideoxy-D-galactose + 2-Oxoglutarate <=> dTDP-4-oxo-6-deoxy-D-glucose + L-Glutamate (R04438, EC 2.6.1.59). Catalysed by dTDP-4-amino-4,6-dideoxygalactose transaminase: rffA (WIGMOR_0472).
3-Phosphonooxypyruvate <=> O-Phospho-L-serine. O-Phospho-L-serine + 2-Oxoglutarate <=> 3-Phosphonooxypyruvate + L-Glutamate (R04173, EC 2.6.1.52). Catalysed by phosphoserine aminotransferase: serC.
Phenylpyruvate <=> L-Phenylalanine. L-Phenylalanine + 2-Oxoglutarate <=> Phenylpyruvate + L-Glutamate (R00694, EC 2.6.1.1). Catalysed by aspartate aminotransferase: aspC.
D-Glucose 1-phosphate <=> D-Glucose 6-phosphate (R08639, EC 5.4.2.2). Catalysed by phosphoglucomutase: pgm.
D-Ribose 5-phosphate <=> 5-Phospho-alpha-D-ribose 1-diphosphate. ATP + D-Ribose 5-phosphate <=> AMP + 5-Phospho-alpha-D-ribose 1-diphosphate (R01049, EC 2.7.6.1). Catalysed by ribose-phosphate pyrophosphokinase: prsA (WIGMOR_0418).
2-Oxoadipate <=> Glutaryl-CoA. 2-Oxoadipate + CoA + NAD+ <=> Glutaryl-CoA + CO2 + NADH + H+ (R01933, EC 1.2.1.-). Catalysed by dihydrolipoyl dehydrogenase: lpd; 2-oxoglutarate dehydrogenase E2 component (dihydrolipoamide succinyltransferase): sucB.
Malonyl-[acyl-carrier protein] + Hexadecanoyl-[acp] <=> 3-Oxostearoyl-[acp]. Hexadecanoyl-[acp] + Malonyl-[acyl-carrier protein] <=> 3-Oxostearoyl-[acp] + Acyl-carrier protein + CO2 (R07762, EC 2.3.1.41). Catalysed by 3-oxoacyl-[acyl-carrier-protein] synthase I: fabB.
3-Oxostearoyl-[acp] <=> (3R)-3-Hydroxyoctadecanoyl-[acyl-carrier protein]. 3-Oxostearoyl-[acp] + NADPH + H+ <=> (3R)-3-Hydroxyoctadecanoyl-[acyl-carrier protein] + NADP+ (R07763, EC 1.1.1.100). Catalysed by 3-oxoacyl-[acyl-carrier protein] reductase: fabG.
(3R)-3-Hydroxyoctadecanoyl-[acyl-carrier protein] <=> (2E)-Octadecenoyl-[acp]. (3R)-3-Hydroxyoctadecanoyl-[acyl-carrier protein] <=> (2E)-Octadecenoyl-[acp] + H2O (R07764, EC 2.3.1.-, 4.2.1.-). Catalysed by 3-hydroxyacyl-[acyl-carrier-protein] dehydratase: fabZ.
(2E)-Octadecenoyl-[acp] <=> Octadecanoyl-[acyl-carrier protein]. (2E)-Octadecenoyl-[acp] + NADH + H+ <=> Octadecanoyl-[acyl-carrier protein] + NAD+ (R07765, EC 1.3.1.9). Catalysed by enoyl-[acyl-carrier protein] reductase I: fabI.
CoA <=> Acyl-carrier protein. CoA + Apo-[acyl-carrier protein] <=> Adenosine 3',5'-bisphosphate + Acyl-carrier protein (R01625, EC 2.7.8.7). Catalysed by holo-[acyl-carrier protein] synthase: acpS (WIGMOR_0587).
Propanoyl-CoA <=> Propanoyl phosphate. Propanoyl-CoA + Orthophosphate <=> Propanoyl phosphate + CoA (R00921, EC 2.3.1.8). Catalysed by phosphate acetyltransferase: pta.
Fumarate <=> L-Aspartate. L-Aspartate <=> Fumarate + Ammonia (R00490, EC 4.3.1.1). Catalysed by aspartate ammonia-lyase: aspA (WIGMOR_0371).
L-Glutamate <=> L-Glutamine. L-Glutamine + H2O <=> L-Glutamate + Ammonia (R00256, EC 6.3.5.5). Catalysed by carbamoyl-phosphate synthase large subunit: carB; carbamoyl-phosphate synthase small subunit: carA.
L-Glutamate <=> D-Glutamate (R00260, EC 5.1.1.3). Catalysed by glutamate racemase: murI (WIGMOR_0651).
L-Glutamate <=> (S)-1-Pyrroline-5-carboxylate. (S)-1-Pyrroline-5-carboxylate + NAD+ + 2 H2O <=> L-Glutamate + NADH + H+ (R00707, EC 1.2.1.88). Catalysed by RHH-type transcriptional regulator, proline utilization regulon repressor / proline dehydrogenase / delta 1-pyrroline-5-carboxylate dehydrogenase: putA.
(4R)-4-Hydroxy-2-oxoglutarate <=> L-erythro-4-Hydroxyglutamate. L-erythro-4-Hydroxyglutamate + 2-Oxoglutarate <=> (4R)-4-Hydroxy-2-oxoglutarate + L-Glutamate (R05052, EC 2.6.1.1). Catalysed by aspartate aminotransferase: aspC.

Name of this pathway: Metabolic pathways - Wigglesworthia glossinidia endosymbiont of Glossina morsitans morsitan
KEGG pathway wgl01100
